MCF7_ecModel_deletions_AcCoA (SysBioChalmers/EnzymeConstrained_humanModels): Glycine, serine and threonine metabolism
Organism: Homo sapiens
37 reactions and 18 genes.

1. HMR_9718, EC 2.7.1.39
   ATP + homoserine → ADP + O-phospho-L-homoserine  (cytosol)
   Genes: DLD or GCSH or AMT

2. HMR_9486, EC 4.2.3.1
   H2O + O-phospho-L-homoserine → Pi + threonine  (cytosol)
   Genes: THNSL1

3. (No1)
   threonine [cytosol] + 2.02758e-06 prot_Q96GA7 [extracellular] → 2-oxobutyrate [cytosol] + NH3 [cytosol]
   Genes: SDSL

4. (arm)
   3-phospho-D-glycerate + NAD+ → pmet_HMR_3839  (cytosol)
   Genes: PHGDH or UBAC2

5. (No1)
   H+ [cytosol] + methylglyoxal [cytosol] + NADH [cytosol] + 1.26263e-09 prot_Q9UBQ7 [extracellular] → D-lactaldehyde [cytosol] + NAD+ [cytosol]
   Genes: GRHPR

6. (arm)
   dehydroalanine + H2O → pmet_HMR_3974  (cytosol)
   Genes: SDSL or SRR

7. (arm)
   H+ + lipoamide + NADH → pmet_HMR_6409  (mitochondria)
   Genes: DLD or GCSH or AMT

8. (arm)
   H+ + lipoylprotein + NADH → pmet_HMR_8437  (mitochondria)
   Genes: DLD or GCSH or AMT

9. (reversible) (arm)
   dihydrolipoamide + NAD+ → pmet_HMR_6409_REV  (mitochondria)
   Genes: DLD or GCSH or AMT

10. (reversible) (arm)
   dihydrolipoylprotein + NAD+ → pmet_HMR_8437_REV  (mitochondria)
   Genes: DLD or GCSH or AMT

11. (No1)
   FADH2 [mitochondria] + methacrylyl-CoA [mitochondria] + 6.82501e-06 prot_P45954 [extracellular] → FAD [mitochondria] + isobutyryl-CoA [mitochondria]
   Genes: ACADSB

12. (reversible) (No1)
   FAD [mitochondria] + isobutyryl-CoA [mitochondria] + 6.82501e-06 prot_P45954 [extracellular] → FADH2 [mitochondria] + methacrylyl-CoA [mitochondria]
   Genes: ACADSB

13. (No1)
   3-methylcrotonyl-CoA [mitochondria] + FADH2 [mitochondria] + 6.82501e-06 prot_P45954 [extracellular] → FAD [mitochondria] + isovaleryl-CoA [mitochondria]
   Genes: ACADSB

14. (reversible) (No1)
   FAD [mitochondria] + isovaleryl-CoA [mitochondria] + 2.77778e-05 prot_P45954 [extracellular] → 3-methylcrotonyl-CoA [mitochondria] + FADH2 [mitochondria]
   Genes: ACADSB

15. (No1)
   2-methylbutyryl-CoA [mitochondria] + FAD [mitochondria] + 6.82501e-06 prot_P45954 [extracellular] → FADH2 [mitochondria] + tiglyl-CoA [mitochondria]
   Genes: ACADSB

16. (reversible) (No1)
   FADH2 [mitochondria] + tiglyl-CoA [mitochondria] + 6.82501e-06 prot_P45954 [extracellular] → 2-methylbutyryl-CoA [mitochondria] + FAD [mitochondria]
   Genes: ACADSB

17. (No1)
   3-phosphonooxypyruvate [cytosol] + glutamate [cytosol] + 0.00015873 prot_Q9Y617 [extracellular] → 3-phosphoserine [cytosol] + AKG [cytosol]
   Genes: PSAT1

18. (arm)
   3-phosphoserine + H2O → pmet_HMR_3843  (cytosol)
   Genes: VPS29 or PSPH

19. (reversible) (No1)
   3-phosphoserine [cytosol] + AKG [cytosol] + 3.47222e-05 prot_Q9Y617 [extracellular] → 3-phosphonooxypyruvate [cytosol] + glutamate [cytosol]
   Genes: PSAT1

20. (reversible) (arm)
   3-phosphonooxypyruvate + H+ + NADH → pmet_HMR_3839_REV  (cytosol)
   Genes: PHGDH or UBAC2

21. (No1)
   5 ATP [cytosol] + 5 glutamate [cytosol] + THF [cytosol] + 0.000237417 prot_Q05932 [extracellular] → 5 ADP [cytosol] + 5 Pi [cytosol] + THF-hexaglutamate [cytosol]
   Genes: FPGS

22. (No1)
   5 H2O [cytosol] + THF-hexaglutamate [cytosol] + 5.76302e-06 prot_Q92820 [extracellular] → 5 glutamate [cytosol] + THF [cytosol]
   Genes: GGH

23. (No1)
   serine [cytosol] + THF [cytosol] + 3.10366e-05 prot_P34896 [extracellular] → 5,10-methylene-THF [cytosol] + glycine [cytosol] + H2O [cytosol]
   Genes: SHMT1

24. (reversible) (No1)
   5,10-methylene-THF [cytosol] + glycine [cytosol] + H2O [cytosol] + 5.55556e-05 prot_P34896 [extracellular] → serine [cytosol] + THF [cytosol]
   Genes: SHMT1

25. (arm)
   serine → pmet_HMR_3883  (cytosol)
   Genes: SDSL or SRR

26. (arm)
   serine → pmet_HMR_4200  (cytosol)
   Genes: SDSL or SRR

27. (No1)
   2-amino-3-oxoadipate [mitochondria] + CoA [mitochondria] + 0.000301932 prot_P13196 [extracellular] → glycine [mitochondria] + succinyl-CoA [mitochondria]
   Genes: ALAS1

28. (No1)
   glycine [mitochondria] + succinyl-CoA [mitochondria] + 0.000301932 prot_P13196 [extracellular] → 5-aminolevulinate [mitochondria] + CO2 [mitochondria] + CoA [mitochondria]
   Genes: ALAS1

29. (No1)
   5,10-methylene-THF [mitochondria] + glycine [mitochondria] + H2O [mitochondria] + 5.55556e-05 prot_P34897 [extracellular] → serine [mitochondria] + THF [mitochondria]
   Genes: SHMT2

30. (reversible) (No1)
   serine [mitochondria] + THF [mitochondria] + 3.10366e-05 prot_P34897 [extracellular] → 5,10-methylene-THF [mitochondria] + glycine [mitochondria] + H2O [mitochondria]
   Genes: SHMT2

31. (arm)
   glycine + lipoamide → pmet_HMR_8433  (mitochondria)
   Genes: DLD or GCSH or AMT

32. (arm)
   glycine + lipoylprotein → pmet_HMR_8435  (mitochondria)
   Genes: DLD or GCSH or AMT

33. (reversible) (No1)
   glycine [mitochondria] + succinyl-CoA [mitochondria] + 0.000301932 prot_P13196 [extracellular] → 2-amino-3-oxoadipate [mitochondria] + CoA [mitochondria]
   Genes: ALAS1

34. (arm)
   S-aminomethyldihydrolipoamide + THF → pmet_HMR_8434  (mitochondria)
   Genes: DLD or GCSH or AMT

35. (arm)
   S-aminomethyldihydrolipoylprotein + THF → pmet_HMR_8436  (mitochondria)
   Genes: DLD or GCSH or AMT

36. (No1)
   glyoxalate [cytosol] + H+ [cytosol] + NADPH [cytosol] + 3.30295e-06 prot_Q9UBQ7 [extracellular] → glycolate [cytosol] + NADP+ [cytosol]
   Genes: GRHPR

37. (reversible) (No1)
   glycolate [cytosol] + NADP+ [cytosol] + 4.14594e-06 prot_Q9UBQ7 [extracellular] → glyoxalate [cytosol] + H+ [cytosol] + NADPH [cytosol]
   Genes: GRHPR

Genes: DLD, GCSH, AMT, THNSL1, ACADSB, PHGDH, UBAC2, PSAT1, VPS29, PSPH, SHMT1, GRHPR, SDSL, SRR, ALAS1, SHMT2, FPGS, GGH